# Pantothenate and CoA biosynthesis - Wolbachia endosymbiont of Drosophila aff. chauvacae BK-2020
KEGG pathway wedc00770
Organism: Wolbachia endosymbiont of Drosophila aff. chauvacae BK-2020 (Prokaryotes > Bacteria > Alphaproteobacteria > Wolbachia)
Genes are placed on KEGG's reference pathway by orthology. The organism may not use every step.
Class: Metabolism > Metabolism of cofactors and vitamins

[Reactions]
* Pantetheine 4'-phosphate <=> Dephospho-CoA. ATP + Pantetheine 4'-phosphate <=> Diphosphate + Dephospho-CoA (R03035, EC 2.7.7.3). Catalysed by pantetheine-phosphate adenylyltransferase: coaD (R0F62_05705).
* Dephospho-CoA => CoA. ATP + Dephospho-CoA <=> ADP + CoA (R00130, EC 2.7.1.24). Catalysed by dephospho-CoA kinase: coaE (R0F62_06445).
* CoA + Apo-[acyl-carrier protein] => Acyl-carrier protein + Adenosine 3',5'-bisphosphate. CoA + Apo-[acyl-carrier protein] <=> Adenosine 3',5'-bisphosphate + Acyl-carrier protein (R01625, EC 2.7.8.7). Catalysed by holo-[acyl-carrier protein] synthase: R0F62_03405.
